Cardiolipin Biosynthesis CL(i-12:0/i-22:0/a-17:0/a-17:0) (SMP0054351, PW055259)

Organism: Homo sapiens
Category: Disease

Summary
Cardiolipin (CL) is an important component of the inner mitochondrial membrane where it constitutes about 20% of the total lipid composition. It is essential for the optimal function of numerous enzymes that are involved in mitochondrial energy metabolism. (Wikipedia) Cardiolipin biosynthesis occurs mainly in the mitochondria, but there also exists an alternative synthesis route for CDP-diacylglycerol that takes place in the endoplasmic reticulum. This second route may supplement this pathway. All membrane-localized enzymes are coloured dark green in the image. First, dihydroxyacetone phosphate (or glycerone phosphate) from glycolysis is used by the cytosolic enzyme glycerol-3-phosphate dehydrogenase [NAD(+)] to synthesize sn-glycerol 3-phosphate. Second, the mitochondrial outer membrane enzyme glycerol-3-phosphate acyltransferase esterifies an acyl-group to the sn-1 position of sn-glycerol 3-phosphate to form 1-acyl-sn-glycerol 3-phosphate (lysophosphatidic acid or LPA). Third, the enzyme 1-acyl-sn-glycerol-3-phosphate acyltransferase converts LPA into phosphatidic acid (PA or 1,2-diacyl-sn-glycerol 3-phosphate) by esterifying an acyl-group to the sn-2 position of the glycerol backbone. PA is then transferred to the inner mitochondrial membrane to continue cardiolipin synthesis. Fourth, magnesium-dependent phosphatidate cytidylyltransferase catalyzes the conversion of PA into CDP-diacylglycerol. Fifth, CDP-diacylglycerol--glycerol-3-phosphate 3-phosphatidyltransferase synthesizes phosphatidylglycerophosphate (PGP). Sixth, phosphatidylglycerophosphatase and protein-tyrosine phosphatase dephosphorylates PGP to form phosphatidylglycerol (PG). Last, cardiolipin synthase catalyzes the synthesis of cardiolipin by transferring a phosphatidyl group from a second CDP-diacylglycerol to PG. It requires a divalent metal cation cofactor. Newly synthesized cardiolipins undergo remodeling, a process carried out by the enzyme tafazzin. A mutated tafazzin gene disrupts this post-synthetic remodeling and causes Barth syndrome (BTHS), an X-linked human disease (PMID: 16973164). BTHS patients seem to lack acyl specificity and consequently, many potential cardiolipin species can exist (PMID: 16226238).

Steps
1. NADH + Dihydroxyacetone phosphate + Hydrogen Ion => NAD + Glycerol 3-phosphate; enzyme: Glycerol-3-phosphate dehydrogenase [NAD(+)], cytoplasmic (GPD1)
2. Isododecanoyl-CoA + Glycerol 3-phosphate => Coenzyme A + LPA(i-12:0/0:0); enzyme: Glycerol-3-phosphate acyltransferase 1, mitochondrial (GPAM)
3. LPA(i-12:0/0:0) + Isodocosanoyl-CoA => Coenzyme A + PA(i-12:0/i-22:0); enzyme: 1-acyl-sn-glycerol-3-phosphate acyltransferase epsilon (AGPAT5)
4. PA(i-12:0/i-22:0) + Cytidine triphosphate => CDP-DG(i-12:0/i-22:0) + Pyrophosphate; enzyme: Phosphatidate cytidylyltransferase 2 (CDS2); EC 2.7.7.41
5. CDP-DG(i-12:0/i-22:0) + Glycerol 3-phosphate => Cytidine monophosphate + PGP(i-12:0/i-22:0); enzyme: CDP-diacylglycerol--glycerol-3-phosphate 3-phosphatidyltransferase, mitochondrial (PGS1); EC 2.7.8.5
6. Water + PGP(i-12:0/i-22:0) => PG(i-12:0/i-22:0) + Phosphate; enzyme: Phosphatidylglycerophosphatase and protein-tyrosine phosphatase 1 (PTPMT1)
7. PG(i-12:0/i-22:0) + CDP-DG(a-17:0/a-17:0) => Cytidine monophosphate + CL(i-12:0/i-22:0/a-17:0/a-17:0); enzyme: Cardiolipin synthase (CRLS1)

Linked pathways
Glycolysis via Dihydroxyacetone phosphate

Proteins
Phosphatidate cytidylyltransferase 2 (CDS2, O95674); Cardiolipin synthase (CRLS1, Q9UJA2); CDP-diacylglycerol--glycerol-3-phosphate 3-phosphatidyltransferase, mitochondrial (PGS1, Q32NB8); Glycerol-3-phosphate acyltransferase 1, mitochondrial (GPAM, Q9HCL2); Glycerol-3-phosphate dehydrogenase [NAD(+)], cytoplasmic (GPD1, P21695); Phosphatidylglycerophosphatase and protein-tyrosine phosphatase 1 (PTPMT1, Q8WUK0); 1-acyl-sn-glycerol-3-phosphate acyltransferase epsilon (AGPAT5, Q9NUQ2)

Metabolites
CDP-DG(a-17:0/a-17:0); CDP-DG(i-12:0/i-22:0); CL(i-12:0/i-22:0/a-17:0/a-17:0); Coenzyme A; Cytidine monophosphate; Cytidine triphosphate; Dihydroxyacetone phosphate; Glycerol 3-phosphate; Hydrogen Ion; Isodocosanoyl-CoA; Isododecanoyl-CoA; LPA(i-12:0/0:0); NAD; NADH; PA(i-12:0/i-22:0); PG(i-12:0/i-22:0); PGP(i-12:0/i-22:0); Phosphate; Pyrophosphate; Water

References
PMID 16678169, PMID 21173190, PMID 22409430, PMID 18238778, PMID 16460752, PMID 24549054, PMID 7772607, PMID 14702039, PMID 17974005